Reactions with no subsystem in an organism or community that the file does not name (part 2 of 2)
Subsystem of iCTH665 (maranasgroup/iCTH669), a genome-scale metabolic model of an organism or community that the file does not name. It holds 67 reactions and 123 genes.

- ATP_c + 2 CTP_c + 3 H plus c + cpd28576_c -> 3 PPi_c + cpd28600_c in the cytosol. CTP,CTP,ATP:tRNA cytidylyl,cytidylyl,adenylyltransferase (EC 2.7.7.72), encoded by GenBank_polynucleotide_adenylyltransferase/metal_dependent_phosphohydrolase_Clo1313_0859 or GenBank_CBS_domain_containing_protein_Clo1313_1539.
- D fructose 6 phosphate c + PPi_c -> D fructose 1 6 bisphosphate c + H plus c + Phosphate_c in the cytosol. PPi:D-fructose-6-phosphate 6-phosphotransferase (EC 2.7.1.56, 2.7.1.90, 2.7.1.11), encoded by GenBank_phosphofructokinase_Clo1313_1876 or GenBank_6__phosphofructokinase_Clo1313_0997.
- CTP_c + 2 H plus c + trnacyt -> 6 H2O_c + PPi_c + trnacc in the cytosol. CTP:tRNA cytidylyltransferase (EC 2.7.7.72), encoded by GenBank_polynucleotide_adenylyltransferase/metal_dependent_phosphohydrolase_Clo1313_0859 or GenBank_CBS_domain_containing_protein_Clo1313_1539.
- 0.467783 L Alanyl tRNA c + 0.145908 L Arginyl tRNA c + 0.195193 Asn tRNAAsn c + 0.26154 L Aspartyl tRNAAsp c + 0.0594773 L Cysteinyl tRNACys c + 0.311982 L Glutamyl tRNA Glu c + 0.105122 Gln tRNAGln c + 0.60835 Glycyl tRNAGly c + 0.0546745 L Histidyl tRNAHis c + 0.392866 L Isoleucyl tRNAIle c + 0.400734 L Leucyl tRNA c + 0.374779 L Lysine tRNA Lys c + 0.100388 L Methionyl tRNA c + 0.151182 L Phenylalanyl tRNAPhe c + 0.182683 L Prolyl tRNAPro c + 0.358621 L Seryl tRNASer c + 0.26109 L Threonyl tRNAThr c + 0.0250222 L Tryptophanyl tRNATrp c + 0.136086 L Tyrosyl tRNATyr c + 0.375451 L Valyl tRNAVal c + 6.409 H2O_c + 6.409 ATP_c -> 6.409 AMP_c + 6.409 H plus c + 6.409 PPi_c + biomass sub-pseudometabolite, protein component + 0.467783 tRNAAla_c + 0.145908 tRNAArg_c + 0.195193 tRNAAsn_c + 0.26154 tRNAAsp_c + 0.0594773 tRNACys_c + 0.311982 tRNA Glu c + 0.105122 tRNAGln_c + 0.60835 tRNAGly_c + 0.0546745 tRNAHis_c + 0.392866 tRNAIle_c + 0.400734 tRNALeu_c + 0.374779 tRNALys_c + 0.100388 tRNAMet_c + 0.151182 tRNAPhe_c + 0.182683 tRNAPro_c + 0.358621 tRNASer_c + 0.26109 tRNAThr_c + 0.0250222 tRNATrp_c + 0.136086 tRNATyr_c + 0.375451 tRNAVal_c in the cytosol. C. therm biomass objective function for cellulose grown cultures, protein content, encoded by GenBank_glycoside_hydrolase_family_9_Clo1313_1396 or GenBank_Carbohydrate_binding_family_6_Clo1313_2856 or GenBank_cellulosome_anchoring_protein_cohesin_region_Clo1313_0627 or GenBank_glycoside_hydrolase_family_9_Clo1313_1809 or GenBank_glycoside_hydrolase_family_9_Clo1313_1788 or GenBank_glycoside_hydrolase_family_11_Clo1313_0521 or GenBank_Dockerin_type_1_Clo1313_2202 or GenBank_glycoside_hydrolase_family_8_Clo1313_1960 or GenBank_glycoside_hydrolase_family_9_Clo1313_2189 or GenBank_Dockerin_type_1_Clo1313_1587 or GenBank_cellulosome_anchoring_protein_cohesin_region_Clo1313_0628 or GenBank_glycoside_hydrolase_family_9_Clo1313_1603 or GenBank_glycoside_hydrolase_family_5_Clo1313_1425 or GenBank_Dockerin_type_1_Clo1313_0851 or GenBank_glycoside_hydrolase_family_48_Clo1313_2747 or GenBank_glycoside_hydrolase_family_9_Clo1313_1477 or GenBank_Dockerin_type_1_Clo1313_0399 or GenBank_cellulosome_anchoring_protein_cohesin_region_Clo1313_1487 or GenBank_cellulosome_anchoring_protein_cohesin_region_Clo1313_0629 or GenBank_glycoside_hydrolase_family_18_Clo1313_1959 or GenBank_glycoside_hydrolase_family_9_Clo1313_0400 or GenBank_glycoside_hydrolase_family_9_Clo1313_1694 or GenBank_glycoside_hydrolase_family_5_Clo1313_1701 or GenBank_glycoside_hydrolase_family_9_Clo1313_1808 or GenBank_glycoside_hydrolase_family_16_Clo1313_2022 or GenBank_glycoside_hydrolase_family_10_Clo1313_2530 or GenBank_glycoside_hydrolase_family_9_Clo1313_1955 or GenBank_glycosyl_hydrolase_53_domain_protein_Clo1313_0849 or GenBank_glycoside_hydrolase_family_10_Clo1313_2635 or GenBank_glycoside_hydrolase_family_5_Clo1313_1816 or GenBank_glycoside_hydrolase_family_5_Clo1313_0413 or GenBank_glycoside_hydrolase_family_9_Clo1313_1659 or GenBank_glycoside_hydrolase_family_9_Clo1313_1604 or GenBank_coagulation_factor_5/8_type_domain_protein_Clo1313_1398 or GenBank_glycoside_hydrolase_family_9_Clo1313_0350 or GenBank_Dockerin_type_1_Clo1313_0135 or GenBank_glycoside_hydrolase_family_10_Clo1313_0177 or GenBank_glycoside_hydrolase_family_9_Clo1313_0349 or GenBank_Glucan_endo__1,3__beta__D__glucosidase_Clo1313_0397 or GenBank_Dockerin_type_1_Clo1313_0420 or GenBank_glycoside_hydrolase_family_18_Clo1313_0436 or GenBank_Dockerin_type_1_Clo1313_0685 or GenBank_Dockerin_type_1_Clo1313_1300 or GenBank_glycoside_hydrolase_family_10_Clo1313_1305 or GenBank_glycoside_hydrolase_family_81_Clo1313_1564 or GenBank_glycoside_hydrolase_family_13_domain_protein_Clo1313_1588 or GenBank_Dockerin_type_1_Clo1313_1786 or GenBank_type_3a_cellulose__binding_domain_protein_Clo1313_1817 or GenBank_glycoside_hydrolase_family_3_domain_protein_Clo1313_1904 or GenBank_type_3a_cellulose__binding_domain_protein_Clo1313_1958 or GenBank_type_3a_cellulose__binding_domain_protein_Clo1313_1962 or GenBank_Spore_coat_protein_CotH_Clo1313_1990 or GenBank_Dockerin_type_1_Clo1313_2122 or GenBank_type_3a_cellulose__binding_domain_protein_Clo1313_2173 or GenBank_Spore_coat_protein_CotH_Clo1313_2188 or GenBank_glycoside_hydrolase_family_5_Clo1313_2233 or GenBank_glycoside_hydrolase_15__related_protein_Clo1313_2460 or GenBank_Dockerin_type_1_Clo1313_2564 or GenBank_Dockerin_type_1_Clo1313_2693 or GenBank_glycoside_hydrolase_family_10_Clo1313_2777 or GenBank_Carbohydrate_binding_family_6_Clo1313_2793 or GenBank_glycoside_hydrolase_family_43_Clo1313_2794 or GenBank_glycoside_hydrolase_family_5_Clo1313_2805 or GenBank_glucosyl_hydrolase_family_protein_Clo1313_2826 or GenBank_Dockerin_type_1_Clo1313_2944.
- ATP_c + 6 H2O_c + trnacc + H plus c -> PPi_c + cpd28600_c in the cytosol. ATP:tRNA adenylyltransferase (EC 2.7.7.72), encoded by GenBank_polynucleotide_adenylyltransferase/metal_dependent_phosphohydrolase_Clo1313_0859 or GenBank_CBS_domain_containing_protein_Clo1313_1539.
- 2 GTP_c <-> cdiGMP_c + 2 PPi_c in the cytosol. GTP:GTP guanylyltransferase (EC 2.7.7.65), encoded by GenBank_diguanylate_cyclase_with_GAF_sensor_Clo1313_2852 or GenBank_response_regulator_receiver_modulated_diguanylate_cyclase_Clo1313_2478 or GenBank_diguanylate_cyclase_Clo1313_1339 or GenBank_diguanylate_cyclase_and_metal_dependent_phosphohydrolase_Clo1313_1956 or GenBank_diguanylate_cyclase_and_metal_dependent_phosphohydrolase_Clo1313_2091 or GenBank_diguanylate_cyclase_and_metal_dependent_phosphohydrolase_Clo1313_2103.
- H plus c + NADH_c -> hydrogen gas + NAD_c in the cytosol. Bidirectional [NiFe] Hydrogenase (Fe-H2)2 (EC 1.12.1.3), encoded by GenBank_biotin_and_thiamin_synthesis_associated_Clo1313_1571 or GenBank_small_GTP__binding_protein_Clo1313_2190 or GenBank_Radical_SAM_domain_protein_Clo1313_2531 or GenBank_hydrogenase,_Fe__only_Clo1313_0554 or GenBank_NADH_dehydrogenase_quinone_Clo1313_1882 or GenBank_ferredoxin_Clo1313_1883 or GenBank_hydrogenase,_Fe__only_Clo1313_1881 or GenBank_NADH__quinone_oxidoreductase,_E_subunit_Clo1313_1885.
- 2 Reducedferredoxin_c + 3 H plus c + NADH_c -> 2 Oxidizedferredoxin_c + 2 hydrogen gas + NAD_c in the cytosol. Bifurcating Hydrogenase (EC 1.12.1.4), encoded by GenBank_biotin_and_thiamin_synthesis_associated_Clo1313_1571 or GenBank_small_GTP__binding_protein_Clo1313_2190 or GenBank_Radical_SAM_domain_protein_Clo1313_2531 or GenBank_hydrogenase,_Fe__only_Clo1313_1791 or GenBank_NADH_dehydrogenase_quinone_Clo1313_1792 or GenBank_NADH_dehydrogenase_ubiquinone_24_kDa_subunit_Clo1313_1793.
- 0.001 1 2 Diacyl sn glycerol c + 3 UDP glucose c <-> 6 H plus c + 0.001 triglucosyl-1,2 diacylglycerol + 3 UDP_c in the cytosol. Glucosyl DAG synthesis, no gene assigned.
- H plus c + Isobutyryl CoA c + NADH_c -> 2 methylpropanal c + CoA_c + NAD_c in the cytosol. Isobutyryl-CoA reductase (NADH) (EC 1.1.1.1, 1.2.1.57), encoded by GenBank_iron__containing_alcohol_dehydrogenase_Clo1313_1798.
- H plus c + Isobutyryl CoA c + NADPH_c -> 2 methylpropanal c + CoA_c + NADP_c in the cytosol. Isobutyryl-CoA reductase (NADPH) (EC 1.1.1.1, 1.2.1.57), encoded by GenBank_iron__containing_alcohol_dehydrogenase_Clo1313_1798.
- H plus c + NADH_c + Propanal_c -> NAD_c + 1-propanol in the cytosol. Aldehyde dehydrogenase propanal NAD, encoded by GenBank_hypothetical_protein_Clo1313_1805.
- H plus c + NADPH_c + Propanal_c -> NADP_c + 1-propanol in the cytosol. Aldehyde dehydrogenase propanal NADP, encoded by GenBank_hypothetical_protein_Clo1313_1805.
- 2 Methylbutanal c + H plus c + NADPH_c -> 2 methyl 1 butanol c + NADP_c in the cytosol. Aldehyde dehydrogenase 2 methylbutanol NADP, encoded by GenBank_hypothetical_protein_Clo1313_1805.
- 3 Methylbutanal c + H plus c + NADH_c -> Isoamyl alcohol c + NAD_c in the cytosol. Aldehyde dehydrogenase isobutyl alcohol NAD, encoded by GenBank_hypothetical_protein_Clo1313_1805.
- Fumarate_c + H plus c + NADH_c -> NAD_c + Succinate_c in the cytosol. Fumarate reductase (NADH), no gene assigned.
- N Acetylmuramoyl Ala c + H2O_c -> N Acetylmuramate c + L Alanine c in the cytosol. N-Acetylmuramoyl-Ala amidohydrolase (EC 3.5.1.28), encoded by GenBank_spore_cortex__lytic_enzyme_Clo1313_0046 or GenBank_cell_wall_hydrolase/autolysin_Clo1313_1176 or GenBank_cell_wall_hydrolase/autolysin_Clo1313_2048 or GenBank_spore_cortex__lytic_enzyme_Clo1313_2624 or GenBank_cell_wall_hydrolase/autolysin_Clo1313_2477 or GenBank_cell_wall_hydrolase_SleB_Clo1313_3013 or GenBank_copper_amine_oxidase__like_domain__containing_protein_Clo1313_1986 or GenBank_N__acetylmuramoyl__L__alanine_amidase_family_2_Clo1313_2380 or GenBank_N__acetylmuramoyl__L__alanine_amidase_family_2_Clo1313_0370 or GenBank_cell_wall_hydrolase/autolysin_Clo1313_1198.
- 6 Hydroxycyclohex 1 enecarbonyl CoA c + H2O_c <-> 2,6-Dihydroxycyclohexane-1-carboxyl-CoA in the cytosol. [unnamed] (EC 4.2.1.-), encoded by GenBank_polysaccharide_biosynthesis_protein_CapD_Clo1313_2997 or GenBank_polysaccharide_biosynthesis_protein_CapD_Clo1313_0239 or GenBank_polysaccharide_biosynthesis_protein_CapD_Clo1313_2905.
- H2O_c + 0.001 cpd11454_c -> H plus c + 0.001 Phosphatidylglycerol_c + Phosphate_c in the cytosol. Phosphatidylglycerophosphatase (EC 3.1.3.27), no gene assigned.
- ATP_c + L Lysine c + 0.001 Phosphatidylglycerol_c -> AMP_c + 0.001 3-O-L-Lysyl-1-O-phosphatidylglycerol + 2 H plus c + PPi_c in the cytosol. Phosphatidylglycerol Synthesis, no gene assigned.
- 24 D Alanine c + 24 ATP_c + 24 CDPglycerol_c + 0.001 diglucosyl-1,2 diacylglycerol + 24 H2O_c -> 0.001 d-alanine substituted lipoteichoic acid + 24 AMP_c + 24 CMP_c + 24 H plus c + 24 PPi_c in the cytosol. Alanyl-lipoteichoic acid synthesis, encoded by GenBank_sulfatase_Clo1313_2059 or GenBank_sulfatase_Clo1313_2170.
- 45 D Alanine c + 45 ATP_c + 45 CDPglycerol_c + 45 H2O_c + UDP N acetylglucosamine c + UDP N acetyl D mannosamine c -> Alanyl-glycerol teichoic acid + 45 AMP_c + 45 CMP_c + 90 H plus c + 45 PPi_c + UDP_c + UMP_c in the cytosol. Alanyl Teichoic Acid Synthesis, encoded by GenBank_sulfatase_Clo1313_2059 or GenBank_sulfatase_Clo1313_2170.
- 45 CDPglycerol_c + H2O_c + UDP N acetylglucosamine c + UDP N acetyl D mannosamine c + 45 UDP glucose c -> 45 CMP_c + glycerol teichoic acid unlinked glucose substituted + 91 H plus c + 46 UDP_c + UMP_c in the cytosol. Glucosyl Teichoic Acid Synthesis, encoded by GenBank_sulfatase_Clo1313_2059 or GenBank_sulfatase_Clo1313_2170.
- 30 H2O_c + 30 UDP N acetyl D galactosamine c + 30 UDP glucose c -> 60 H plus c + minor teichoic acid (tcam, acetylgalactosamine glucose phosphate) + 30 UDP_c + 30 UMP_c in the cytosol. Minor Teichoic Acid Synthesis, encoded by GenBank_sulfatase_Clo1313_2059 or GenBank_sulfatase_Clo1313_2170.
- TTP_c + H2O_c -> dTMP_c + H plus c + PPi_c in the cytosol. dTTP diphosphohydrolase (EC 3.6.1.9, 3.6.1.-), encoded by GenBank_MazG_family_protein_Clo1313_0245 or GenBank_NUDIX_hydrolase_Clo1313_1549 or GenBank_ribosome_small_subunit__dependent_GTPase_A_Clo1313_1662 or GenBank_maf_protein_Clo1313_2144 or GenBank_ribosome_small_subunit__dependent_GTPase_A_Clo1313_2278.
- 24 CDPglycerol_c + 0.001 diglucosyl-1,2 diacylglycerol + 24 UDP N acetylglucosamine c -> 0.001 n-acetyl-d-glucosamine substituted lipoteichoic acid + 24 CMP_c + 72 H plus c + 24 UDP_c in the cytosol. Glucosamino-lipoteichoic acid synthesis, encoded by GenBank_sulfatase_Clo1313_2059 or GenBank_sulfatase_Clo1313_2170.
- 24 CDPglycerol_c + 0.001 diglucosyl-1,2 diacylglycerol -> 24 CMP_c + 24 H plus c + 0.001 unsubstituted lipoteichoic acid in the cytosol. Lipoteichoic acid synthesis, encoded by GenBank_sulfatase_Clo1313_2059 or GenBank_sulfatase_Clo1313_2170.
- CTP_c + 0.001 cpd11422_c -> 0.001 cpd11427_c + PPi_c in the cytosol. CDP-Diacylglycerol Synthase (EC 2.7.7.41), encoded by GenBank_phosphatidate_cytidylyltransferase_Clo1313_1215.
- Undecaprenyl diphospho N acetylmuramoyl N acetylglucosamine L ala D glu meso 2 6 diaminopimeloyl D ala D ala c -> peptidoglycan + Bactoprenyl diphosphate c in the cytosol. Peptidoglycan synthesis, no gene assigned.
- 0.102616 peptidoglycan -> biomass sub-pseudometabolite, glycogen component in the cytosol. C. therm biomass objective function for cellulose grown cultures, glycogen component, encoded by GenBank_glycoside_hydrolase_family_9_Clo1313_1396 or GenBank_Carbohydrate_binding_family_6_Clo1313_2856 or GenBank_cellulosome_anchoring_protein_cohesin_region_Clo1313_0627 or GenBank_glycoside_hydrolase_family_9_Clo1313_1809 or GenBank_glycoside_hydrolase_family_9_Clo1313_1788 or GenBank_glycoside_hydrolase_family_11_Clo1313_0521 or GenBank_Dockerin_type_1_Clo1313_2202 or GenBank_glycoside_hydrolase_family_8_Clo1313_1960 or GenBank_glycoside_hydrolase_family_9_Clo1313_2189 or GenBank_Dockerin_type_1_Clo1313_1587 or GenBank_cellulosome_anchoring_protein_cohesin_region_Clo1313_0628 or GenBank_glycoside_hydrolase_family_9_Clo1313_1603 or GenBank_glycoside_hydrolase_family_5_Clo1313_1425 or GenBank_Dockerin_type_1_Clo1313_0851 or GenBank_glycoside_hydrolase_family_48_Clo1313_2747 or GenBank_glycoside_hydrolase_family_9_Clo1313_1477 or GenBank_Dockerin_type_1_Clo1313_0399 or GenBank_cellulosome_anchoring_protein_cohesin_region_Clo1313_1487 or GenBank_cellulosome_anchoring_protein_cohesin_region_Clo1313_0629 or GenBank_glycoside_hydrolase_family_18_Clo1313_1959 or GenBank_glycoside_hydrolase_family_9_Clo1313_0400 or GenBank_glycoside_hydrolase_family_9_Clo1313_1694 or GenBank_glycoside_hydrolase_family_5_Clo1313_1701 or GenBank_glycoside_hydrolase_family_9_Clo1313_1808 or GenBank_glycoside_hydrolase_family_16_Clo1313_2022 or GenBank_glycoside_hydrolase_family_10_Clo1313_2530 or GenBank_glycoside_hydrolase_family_9_Clo1313_1955 or GenBank_glycosyl_hydrolase_53_domain_protein_Clo1313_0849 or GenBank_glycoside_hydrolase_family_10_Clo1313_2635 or GenBank_glycoside_hydrolase_family_5_Clo1313_1816 or GenBank_glycoside_hydrolase_family_5_Clo1313_0413 or GenBank_glycoside_hydrolase_family_9_Clo1313_1659 or GenBank_glycoside_hydrolase_family_9_Clo1313_1604 or GenBank_coagulation_factor_5/8_type_domain_protein_Clo1313_1398 or GenBank_glycoside_hydrolase_family_9_Clo1313_0350 or GenBank_Dockerin_type_1_Clo1313_0135 or GenBank_glycoside_hydrolase_family_10_Clo1313_0177 or GenBank_glycoside_hydrolase_family_9_Clo1313_0349 or GenBank_Glucan_endo__1,3__beta__D__glucosidase_Clo1313_0397 or GenBank_Dockerin_type_1_Clo1313_0420 or GenBank_glycoside_hydrolase_family_18_Clo1313_0436 or GenBank_Dockerin_type_1_Clo1313_0685 or GenBank_Dockerin_type_1_Clo1313_1300 or GenBank_glycoside_hydrolase_family_10_Clo1313_1305 or GenBank_glycoside_hydrolase_family_81_Clo1313_1564 or GenBank_glycoside_hydrolase_family_13_domain_protein_Clo1313_1588 or GenBank_Dockerin_type_1_Clo1313_1786 or GenBank_type_3a_cellulose__binding_domain_protein_Clo1313_1817 or GenBank_glycoside_hydrolase_family_3_domain_protein_Clo1313_1904 or GenBank_type_3a_cellulose__binding_domain_protein_Clo1313_1958 or GenBank_type_3a_cellulose__binding_domain_protein_Clo1313_1962 or GenBank_Spore_coat_protein_CotH_Clo1313_1990 or GenBank_Dockerin_type_1_Clo1313_2122 or GenBank_type_3a_cellulose__binding_domain_protein_Clo1313_2173 or GenBank_Spore_coat_protein_CotH_Clo1313_2188 or GenBank_glycoside_hydrolase_family_5_Clo1313_2233 or GenBank_glycoside_hydrolase_15__related_protein_Clo1313_2460 or GenBank_Dockerin_type_1_Clo1313_2564 or GenBank_Dockerin_type_1_Clo1313_2693 or GenBank_glycoside_hydrolase_family_10_Clo1313_2777 or GenBank_Carbohydrate_binding_family_6_Clo1313_2793 or GenBank_glycoside_hydrolase_family_43_Clo1313_2794 or GenBank_glycoside_hydrolase_family_5_Clo1313_2805 or GenBank_glucosyl_hydrolase_family_protein_Clo1313_2826 or GenBank_Dockerin_type_1_Clo1313_2944.
- 45 CDPglycerol_c + UDP N acetylglucosamine c + UDP N acetyl D mannosamine c -> 45 CMP_c + glycerol teichoic acid unlinked unsubstituted + 46 H plus c + UDP_c + UMP_c in the cytosol. Glycerol Teichoic Acid Synthesis, encoded by GenBank_sulfatase_Clo1313_2059 or GenBank_sulfatase_Clo1313_2170.
- 3 Glucose equivalents -> Cellotriose_e + 2 H2O_e in the extracellular space. Glucose equivalent conversion 3, no gene assigned.
- 4 Glucose equivalents -> Cellotetraose_e + 3 H2O_e in the extracellular space. Glucose equivalent conversion 4, no gene assigned.
- 5 Glucose equivalents -> Cellopentaose_e + 4 H2O_e in the extracellular space. Glucose equivalent conversion 5, no gene assigned.
- 6 Glucose equivalents -> Cellohexaose_e + 5 H2O_e in the extracellular space. Glucose equivalent conversion 6, no gene assigned.
- ITP_c + D fructose 6 phosphate c -> H plus c + IDP_c + D fructose 1 6 bisphosphate c in the cytosol. ITP-D-fructose-6-1-phosphotransferase (EC 2.7.1.11), encoded by GenBank_6__phosphofructokinase_Clo1313_0997 or GenBank_phosphofructokinase_Clo1313_1876.
- CTP_c + D fructose 6 phosphate c -> H plus c + CDP_c + D fructose 1 6 bisphosphate c in the cytosol. CTP:D-fructose-6-phosphate 1-phosphotransferase (EC 2.7.1.11), encoded by GenBank_6__phosphofructokinase_Clo1313_0997 or GenBank_phosphofructokinase_Clo1313_1876.
- UTP_c + D fructose 6 phosphate c -> H plus c + UDP_c + D fructose 1 6 bisphosphate c in the cytosol. UTP:D-fructose-6-phosphate 1-phosphotransferase (EC 2.7.1.11), encoded by GenBank_6__phosphofructokinase_Clo1313_0997 or GenBank_phosphofructokinase_Clo1313_1876.
- 1 3 Bisphospho D glycerate c + GDP_c -> 3 Phosphoglycerate c + GTP_c in the cytosol. GTP dependent Phosphoglycerate kinase (EC 2.7.2.10), encoded by GenBank_Phosphoglycerate_kinase_Clo1313_2094.
- GTP_c + D fructose 6 phosphate c -> H plus c + GDP_c + D fructose 1 6 bisphosphate c in the cytosol. GTP-D-fructose-6-1-phosphotransferase (EC 2.7.1.11), encoded by GenBank_6__phosphofructokinase_Clo1313_0997 or GenBank_phosphofructokinase_Clo1313_1876.